Organism: Saccharomyces cerevisiae S288C
Source: YMDB

Reactions of these enzymes among the pathway's metabolites:
1. PA(14:0/16:1(9Z)) + Hydrogen Ion + Cytidine triphosphate => Pyrophosphate + CDP-DG(14:0/16:1(9Z)); enzyme: Phosphatidate cytidylyltransferase (CDS1), Phosphatidate cytidylyltransferase, mitochondrial (TAM41)
2. CDP-DG(14:0/16:1(9Z)) + Glycerol 3-phosphate => PGP(14:0/16:1(9Z)) + Hydrogen Ion + Cytidine monophosphate; enzyme: CDP-diacylglycerol--glycerol-3-phosphate 3-phosphatidyltransferase (PGS1)
3. PGP(14:0/16:1(9Z)) + Water => Phosphate + PG(14:0/16:1(9Z)); enzyme: Phosphatidylglycerophosphatase GEP4, mitochondrial (GEP4)
4. PG(14:0/16:1(9Z)) + CDP-DG(16:1(11Z)/24:1(9Z)) => Cytidine monophosphate + Hydrogen Ion + CL(14:0/16:1(9Z)/16:1(11Z)/24:1(9Z)); enzyme: Cardiolipin synthase (CRD1)
5. CL(14:0/16:1(9Z)/16:1(11Z)/24:1(9Z)) => 1-MLCL(0:0/16:0/16:0/16:0); enzyme: Cld1p (N1P9W4)
6. 2-MLCL(16:0/16:0/16:0/0:0) => CL(14:0/16:1(9Z)/16:1(11Z)/24:1(9Z)); enzyme: Taz1p (N1NWI7)

Proteins:
Probable 1-acyl-sn-glycerol-3-phosphate acyltransferase (SLC1, YDL052C, P33333); Glycerol-3-phosphate O-acyltransferase 1 (GPT1, YBL011W, P32784); Glycerol-3-phosphate O-acyltransferase 2 (GPT2, YKR067W, P36148); Lysophospholipid acyltransferase (ALE1, YOR175C, Q08548); CDP-diacylglycerol--glycerol-3-phosphate 3-phosphatidyltransferase (PGS1, YCL004W, P25578); Phosphatidate cytidylyltransferase (CDS1, YBR029C, P38221); Cardiolipin synthase (CRD1, YDL142C, Q07560); Lipase 5 (TGL5, YOR081C, Q12043); Lipase 4 (TGL4, YKR089C, P36165); Phosphatidylglycerophosphatase GEP4, mitochondrial (GEP4, YHR100C, P38812); Taz1p (N1NWI7); Cld1p (N1P9W4); Mitochondrial distribution and morphology protein 35 (MDM35, YKL053C-A, O60200); Mitochondrial distribution and morphology protein 10 (MDM10, YAL010C, P18409); Maintenance of mitochondrial morphology protein 1 (MMM1, YLL006W, P41800); Mitochondrial distribution and morphology protein 34 (MDM34, YGL219C, P53083); Phosphatidate cytidylyltransferase, mitochondrial (TAM41, YGR046W, P53230); Protein UPS1, mitochondrial (UPS1, YLR193C, Q05776); Lysophosphatidic acid:oleoyl-CoA acyltransferase 1 (LOA1, YPR139C, Q06508); Mitochondrial distribution and morphology protein 12 (MDM12, YOL009C, Q92328)

Metabolites:
Coenzyme A; Glycerol 3-phosphate; Pyrophosphate; LPA(16:0/0:0); Cytidine triphosphate; Palmityl-CoA; Dihydroxyacetone phosphate; Cytidine monophosphate; NADPH; NADP; hexadec-2-enoyl-CoA; palmitoyl-CoA; hydron; water; phosphate; PA(14:0/16:1(9Z)); PA(16:0/16:1(9Z)); CL(14:0/16:1(9Z)/16:1(11Z)/24:1(9Z)); 1-MLCL(0:0/16:0/16:0/16:0); 2-MLCL(16:0/16:0/16:0/0:0); CDP-DG(14:0/16:1(9Z)); CDP-DG(16:1(11Z)/24:1(9Z)); PGP(14:0/16:1(9Z)); PG(14:0/16:1(9Z)); Glycerone phosphate

Pathway: Cardiolipin Biosynthesis CL(14:0/16:1(9Z)/16:1(11Z)/24:1(9Z)) (PW009159)